Polyketide sugar unit biosynthesis in Shewanella piezotolerans (strain WP3 / JCM 13877)
Subsystem of Path2Models BMID000000140839, a genome-scale metabolic model of Shewanella piezotolerans (strain WP3 / JCM 13877). It holds 4 reactions and 7 genes.
The model assigns no subsystems; reactions are grouped by the KEGG pathway of their KEGG reaction, so a group may be only a fragment of its pathway. Arrows are two-way because the pipeline did not curate directions.

reaction | equation | compartment | EC | gene rule | PMID
MNXR19172_i: dTDP-6-deoxy-L-talose:NADP+ 4-oxidoreductase | H(+) + dTDP-4-dehydro-6-deoxy-L-mannose(2-) + NADPH <-> NADP(+) + dTDP-6-deoxy-beta-L-mannose | intracellular | 1.1.1.133, 1.1.1.134 | swp_1621 or swp_4596 or MetaCyc_GH6V_1573_MONOMER | -
MNXR20325_i: dTDP-4-dehydro-6-deoxy-D-glucose 3,5-epimerase | dTDP-4-dehydro-6-deoxy-L-mannose(2-) <-> dTDP-4-dehydro-6-deoxy-alpha-D-glucose | intracellular | 5.1.3.13 | swp_1601 or MetaCyc_GH6V_1554_MONOMER | -
MNXR5009_i: dTDPglucose 4,6-hydro-lyase | H2O + dTDP-4-dehydro-6-deoxy-alpha-D-glucose <-> dTDP-alpha-D-glucose | intracellular | 4.2.1.46 | swp_1598 or MetaCyc_GH6V_1548_MONOMER | -
MNXR31449_i: dTTP:alpha-D-glucose-1-phosphate thymidylyltransferase | H(+) + diphosphate(3-) + dTDP-alpha-D-glucose <-> H(+) + dTTP(3-) + alpha-D-glucose 1-phosphate(2-) | intracellular | 2.7.7.24, 2.7.7.33 | - | -